One subsystem of Generated by homology with MetaCyc database (JunGeng/Microbiota-D3), a genome-scale metabolic model of an organism or community that the file does not name: 4 reactions and 5 genes.

1. 2,3-bisphosphoglycerate-independent phosphoglycerate mutase;2,3-bisphosphoglycerate-dependent phosphoglycerate mutase;cofactor-independent phosphoglycerate mutase, EC 5.4.2.12
   2-phospho-D-glycerate ⇌ 3-phospho-D-glycerate  (system)
   Genes: WP_003498910.1 or WP_003504193.1
   Rhea 15904; KEGG R01518

2. phosphoglycerate kinase;3-phosphoglycerate kinase, EC 2.7.2.3
   ATP + 3-phospho-D-glycerate ⇌ ADP + 3-phospho-D-glyceroyl-phosphate  (system)
   Genes: WP_003498917.1
   Rhea 14804; KEGG R01512

3. enolase;phosphoglycerate enolase;phosphopyruvate hydratase, EC 4.2.1.11
   2-phospho-D-glycerate ⇌ phosphoenolpyruvate + H2O  (system)
   Genes: WP_003507735.1
   Rhea 10167; KEGG R00658

4. pyruvate kinase, EC 2.7.1.40
   ADP + phosphoenolpyruvate + H+ → ATP + pyruvate  (system)
   Genes: WP_003498975.1
   Rhea 18157; KEGG R00200

Subsystem: 1-butanol autotrophic biosynthesis (engineered)